Glycolysis / Gluconeogenesis in Staphylococcus haemolyticus
Subsystem of 1283.980 (emmamglass/Bacterial_Pathogens_GENRE_Database), a genome-scale metabolic model of Staphylococcus haemolyticus. It holds 31 reactions and 55 genes.
The model file names no subsystems; reactions are grouped by the subsystem or pathway that their identifiers have in BiGG, VMH, KEGG or MetaCyc, so a group may be only a fragment of its pathway.
Gene identifiers with a prefix, such as reh:H16_B1699, appear to be sequence matches in KEGG and can belong to other species.

1. ALCOHOL-DEHYDROG-RXN, EC 1.1.1.1, 1.1.1.71
   Ethanol + NAD <-> NADH + H+ + Acetaldehyde  (cytosol)
   Genes: reh:H16_B1699 or efa:EF0111 or std:SPPN_10495 or sha:SH0373

2. Aldehyde Dehydrogenase, Putative (Aldh), EC 1.2.1.3, 1.2.1.5
   H2O + NAD + Acetaldehyde <-> Acetate + NADH + 2 H+  (cytosol)
   Genes: sha:SH0547 or sha:SH0913 or sha:SH1033 or shh:ShL2_02157

3. Acetyl-Coa Synthetase, EC 6.2.1.1
   ATP + CoA + Acetate -> PPi + AMP + Acetyl-CoA + H+  (cytosol)
   Genes: shh:ShL2_01077 or sha:SH0436 or lok:Loa_02491

4. DIHYDLIPACETRANS-RXN, EC 2.3.1.12
   Dihydrolipoamide + Acetyl-CoA <-> S-Acetyldihydrolipoamide + CoA  (cytosol)
   Genes: sha:SH1857 or shh:ShL2_00149

5. 2-(alpha-Hydroxyethyl)thiamine diphosphate:lipoamide, EC 1.2.4.1
   Lipoamide + 2-Hydroxyethyl-ThPP <-> TPP + S-Acetyldihydrolipoamide  (cytosol)
   Genes: fpf:DCC35_08600 or sha:SH1859 or sha:SH1858 or ppd:Ppro_1027

6. pyruvate dehydrogenase E1 component alpha subunit, EC 1.2.4.1, 2.2.1.6, 4.1.1.1
   Pyruvate + TPP + H+ -> CO2 + 2-Hydroxyethyl-ThPP  (cytosol)
   Genes: sha:SH0978 or fpf:DCC35_08600 or sha:SH0461 or sha:SH1859 or sha:SH1858 or sha:SH0979 or ppd:Ppro_1027

7. pyruvate synthase, EC 1.2.7.-, 1.2.7.1
   2 Oxidizedferredoxin + CoA + Pyruvate <-> 2 Reducedferredoxin + CO2 + Acetyl-CoA + H+  (cytosol)
   Genes: sha:SH1623 or shh:ShL2_01554

8. Aldose 1-epimerase, EC 5.1.3.3
   D-Glucose <-> beta-D-Glucose  (cytosol)
   Genes: sha:SH0718

9. Glucokinase, EC 2.7.1.1, 2.7.1.2
   ATP + beta-D-Glucose <-> beta-D-Glucose 6-phosphate + ADP + H+  (cytosol)
   Genes: bgd:bgla_1g08700 or upi:EJG51_007175 or bce:BC0441 or sha:SH1369

10. Salicin 6-phosphate glucohydrolase, EC 3.2.1.86
   Salicin-6P + H2O <-> Saligenin + beta-D-Glucose 6-phosphate  (cytosol)
   Genes: shh:ShL2_00350

11. Arbutin 6-phosphate glucohydrolase, EC 3.2.1.86
   Arbutin-6P + H2O <-> Quinol + beta-D-Glucose 6-phosphate  (cytosol)
   Genes: shh:ShL2_00350

12. Glucose-6-Phosphate Isomerase, EC 5.1.3.15, 5.3.1.9
   D-glucose-6-phosphate <-> beta-D-Glucose 6-phosphate  (cytosol)
   Genes: sha:SH1988 or eio:H9L01_02140

13. Glucose-6-Phosphate Isomerase, EC 5.3.1.9
   beta-D-Glucose 6-phosphate <-> D-fructose-6-phosphate  (cytosol)
   Genes: sha:SH1988 or eio:H9L01_02140

14. Enzyme N6-(Dihydrolipoyl)Lysine:Nad+ Oxidoreductase; Dihydrolipoyl Dehydrogenase, EC 1.8.1.4
   Dihydrolipoamide-E + NAD <-> Enzyme N6-(lipoyl)lysine + NADH + H+  (cytosol)
   Genes: sha:SH0227 or sha:SH1856 or shh:ShL2_00146 or sha:SH1397

15. ATP:alpha-D-glucose 6-phosphotransferase, EC 2.7.1.1, 2.7.1.2
   ATP + ALPHA-D-GLUCOSE <-> 6-O-phosphonato-alpha-D-glucopyranose + ADP + H+  (cytosol)
   Genes: bgd:bgla_1g08700 or upi:EJG51_007175 or bce:BC0441 or sha:SH1369

16. RXN-6182, EC 5.3.1.9
   6-O-phosphonato-alpha-D-glucopyranose <-> 6-O-phosphonato-beta-D-fructofuranose  (cytosol)
   Genes: sha:SH1988 or eio:H9L01_02140

17. 6-phosphofructokinase, EC 2.7.1.11
   ATP + 6-O-phosphonato-beta-D-fructofuranose <-> ADP + H+ + 1,6-di-O-phosphonato-beta-D-fructofuranose  (cytosol)
   Genes: shh:ShL2_01111

18. 1,6-Diphosphofructose aldolase, EC 4.1.2.13
   1,6-di-O-phosphonato-beta-D-fructofuranose <-> Glycerone-phosphate + Glyceraldehyde3-phosphate  (cytosol)
   Genes: sha:SH0450 or sha:SH0910

19. Triosephosphate Isomerase, EC 5.3.1.1
   Glyceraldehyde3-phosphate <-> Glycerone-phosphate  (cytosol)
   Genes: sha:SH2111

20. 3-phosphoglyceraldehyde dehydrogenase, EC 1.2.1.12, 1.2.1.59
   NAD + Phosphate + Glyceraldehyde3-phosphate <-> 1,3-Bisphospho-D-glycerate + NADH + H+  (cytosol)
   Genes: shh:ShL2_01966 or sha:SH1238

21. 3-PGK, EC 2.7.2.3
   ATP + 3-Phosphoglycerate <-> ADP + 1,3-Bisphospho-D-glycerate  (cytosol)
   Genes: shh:ShL2_01965

22. D-fructose 1,6-diphosphatase, EC 3.1.3.11
   H2O + 1,6-di-O-phosphonato-beta-D-fructofuranose <-> Phosphate + 6-O-phosphonato-beta-D-fructofuranose  (cytosol)
   Genes: sha:SH0559

23. Protein-N(pai)-phosphohistidine:sugar N(pai)-phosphotransferase, EC 2.7.1.69
   Protein N-pros-phosphohistidine + ALPHA-D-GLUCOSE <-> Protein histidine + 6-O-phosphonato-alpha-D-glucopyranose  (cytosol)
   Genes: shh:ShL2_01368 or sha:SH0358 or shh:ShL2_00417

24. Protein-N(pai)-phosphohistidine:sugar N(pai)-phosphotransferase, EC 2.7.1.69
   Salicin + Protein N-pros-phosphohistidine <-> Salicin-6P + Protein histidine  (cytosol)
   Genes: shh:ShL2_01368

25. Protein-N(pai)-phosphohistidine:sugar N(pai)-phosphotransferase, EC 2.7.1.69
   Ursin + Protein N-pros-phosphohistidine <-> Arbutin-6P + Protein histidine  (cytosol)
   Genes: shh:ShL2_01368

26. Phosphoglucomutase, EC 5.4.2.2, 5.4.2.5
   Glucose-1-phosphate <-> D-glucose-6-phosphate  (cytosol)
   Genes: salx:SALLE_v1c03860 or sha:SH0301

27. ATP:oxaloacetate carboxy-lyase (transphosphorylating), EC 4.1.1.49
   ATP + Oxaloacetate <-> ADP + CO2 + Phosphoenolpyruvate  (cytosol)
   Genes: shh:ShL2_01022

28. ATP:pyruvate 2-O-phosphotransferase, EC 2.7.1.40
   ADP + Phosphoenolpyruvate + H+ <-> ATP + Pyruvate  (cytosol)
   Genes: sha:SH1227

29. (S)-Lactate:NAD+ oxidoreductase, EC 1.1.1.27
   L-Lactate + NAD <-> NADH + Pyruvate + H+  (cytosol)
   Genes: shh:ShL2_00421

30. 14-3-2-protein, EC 4.2.1.11
   2-Phospho-D-glycerate <-> H2O + Phosphoenolpyruvate  (cytosol)
   Genes: sha:SH2109

31. 2-Phospho-D-glycerate 2,3-phosphomutase, EC 5.4.2.1, 5.4.2.11, 5.4.2.12
   3-Phosphoglycerate <-> 2-Phospho-D-glycerate  (cytosol)
   Genes: seqi:A6J79_07920 or shh:ShL2_01963 or shh:ShL2_02370 or sha:SH0636